One subsystem of Path2Models BMID000000140270, a genome-scale metabolic model of Erwinia pyrifoliae (strain Ep1/96): 5 reactions and 3 genes.
The model assigns no subsystems; reactions are grouped by the KEGG pathway of their KEGG reaction, so a group may be only a fragment of its pathway. Arrows are two-way because the pipeline did not curate directions.

- CoA + OPC4-3-ketoacyl-CoA <=> acetyl-CoA(4-) + jasmonoyl-CoA in the intracellular. R07899 (EC 2.3.1.16), encoded by EpC_02320 or EpC_12000. KEGG R07899.
- CoA + OPC6-3-ketoacyl-CoA <=> acetyl-CoA(4-) + OPC4-CoA in the intracellular. R07895 (EC 2.3.1.16), encoded by EpC_02320 or EpC_12000. KEGG R07895.
- CoA + OPC8-3-ketoacyl-CoA <=> acetyl-CoA(4-) + OPC6-CoA in the intracellular. R07891 (EC 2.3.1.16), encoded by EpC_02320 or EpC_12000. KEGG R07891.
- alpha-linolenate + 1-acylglycerophosphocholine <=> a 1,2-diacyl-sn-glycero-3-phosphocholine + H2O in the intracellular. R07859 (EC 3.1.1.4), encoded by EpC_02100. KEGG R07859.
- 2-acylglycerophosphocholine + alpha-linolenate <=> a 1,2-diacyl-sn-glycero-3-phosphocholine + H2O in the intracellular. R07860 (EC 3.1.1.32), encoded by EpC_02100. KEGG R07860.

Subsystem: alpha-Linolenic acid metabolism